Fatty acid synthesis in Rhodococcus erythropolis PR4 (part 2 of 2)
Subsystem of AGORA2 Rhodococcus erythropolis PR4, a genome-scale metabolic model of Rhodococcus erythropolis PR4, version 2.01. It holds 127 reactions and 142 genes.

reaction | equation | compartment | EC | gene rule | PMID
3OAR80: 3-oxoacyl-[acyl-carrier-protein] reductase (n-C8:0) | 3-Oxooctanoyl-[acyl-carrier protein] + H+ + NADPH <-> (R)-3-Hydroxyoctanoyl-[acyl-carrier protein] + NADP+ | cytosol | 1.1.1.100 | g.461.peg.1369 or g.461.peg.5657 or g.461.peg.4741 or g.461.peg.5582 or g.461.peg.2600 or g.461.peg.5787 or g.461.peg.1151 or g.461.peg.6202 or g.461.peg.5234 or g.461.peg.889 or g.461.peg.6231 or g.461.peg.4836 or g.461.peg.5389 or g.461.peg.3387 or g.461.peg.2499 or g.461.peg.2967 or g.461.peg.6002 or g.461.peg.4708 or g.461.peg.5905 or g.461.peg.4129 or g.461.peg.4570 or g.461.peg.2240 or g.461.peg.5270 or g.461.peg.5280 or g.461.peg.956 or g.461.peg.3278 or g.461.peg.5414 or g.461.peg.5355 or g.461.peg.83 or g.461.peg.5446 or g.461.peg.4902 or g.461.peg.5049 | -
EAR6M7x: 6-methyl-trans-hept-2-enoyl-ACPNAD+ oxidoreductase (A-specific) | 6-methyl-trans-hept-2-enoyl-ACP + H+ + NADH -> 6-methyl-heptanoyl-ACP + NAD+ | cytosol | 1.3.1.9 | g.461.peg.2327 | -
3OAS6M7: 6-methyl-heptanoyl-ACPmalonyl-[acyl-carrier-protein] C-acyltransferase (decarboxylating) | 6-methyl-heptanoyl-ACP + H+ + Malonyl-[acyl-carrier protein] -> 8-methyl-3-oxo-nonanoyl-ACP + acyl carrier protein + CO2 | cytosol | 2.3.1.41 | g.461.peg.3386 and (g.461.peg.408 or g.461.peg.3134 or g.461.peg.3727) | -
3OAR8M9: 8-methyl-3-oxo-nonanoyl-ACPNADP+ oxidoreductase | 8-methyl-3-oxo-nonanoyl-ACP + H+ + NADPH <-> 8-methyl-3-hydroxy-nonanoyl-ACP + NADP+ | cytosol | 1.1.1.100 | g.461.peg.4129 or g.461.peg.4570 or g.461.peg.2240 or g.461.peg.4708 or g.461.peg.5905 or g.461.peg.2499 or g.461.peg.2967 or g.461.peg.6002 or g.461.peg.3387 or g.461.peg.5446 or g.461.peg.5049 or g.461.peg.4902 or g.461.peg.83 or g.461.peg.3278 or g.461.peg.5414 or g.461.peg.5355 or g.461.peg.5270 or g.461.peg.5280 or g.461.peg.956 or g.461.peg.4741 or g.461.peg.5582 or g.461.peg.5657 or g.461.peg.1369 or g.461.peg.889 or g.461.peg.6231 or g.461.peg.4836 or g.461.peg.5389 or g.461.peg.5234 or g.461.peg.5787 or g.461.peg.1151 or g.461.peg.6202 or g.461.peg.2600 | -
EAR80x: enoyl-[acyl-carrier-protein] reductase (NADH) (n-C8:0) | H+ + NADH + trans-Oct-2-enoyl-[acyl-carrier protein] -> NAD+ + Octanoyl-ACP (n-C8:0ACP) | cytosol | 1.3.1.9 | g.461.peg.2327 | -
3OAS100: 3-oxoacyl-[acyl-carrier-protein] synthase (n-C10:0) | H+ + Malonyl-[acyl-carrier protein] + Octanoyl-ACP (n-C8:0ACP) -> 3-Oxodecanoyl-[acyl-carrier protein] + acyl carrier protein + CO2 | cytosol | 2.3.1.41 | g.461.peg.3386 and (g.461.peg.3134 or g.461.peg.408 or g.461.peg.3727) | -
3OAR100: 3-oxoacyl-[acyl-carrier-protein] reductase (n-C10:0) | 3-Oxodecanoyl-[acyl-carrier protein] + H+ + NADPH <-> (R)-3-Hydroxydecanoyl-[acyl-carrier protein] + NADP+ | cytosol | 1.1.1.100 | g.461.peg.5355 or g.461.peg.5414 or g.461.peg.3278 or g.461.peg.5280 or g.461.peg.5270 or g.461.peg.956 or g.461.peg.5446 or g.461.peg.5049 or g.461.peg.4902 or g.461.peg.83 or g.461.peg.2499 or g.461.peg.2967 or g.461.peg.6002 or g.461.peg.3387 or g.461.peg.4570 or g.461.peg.4129 or g.461.peg.2240 or g.461.peg.4708 or g.461.peg.5905 or g.461.peg.5787 or g.461.peg.1151 or g.461.peg.6202 or g.461.peg.2600 or g.461.peg.889 or g.461.peg.5389 or g.461.peg.6231 or g.461.peg.4836 or g.461.peg.5234 or g.461.peg.1369 or g.461.peg.4741 or g.461.peg.5582 or g.461.peg.5657 | -
EAR8M9x: 8-methyl-trans-non-2-enoyl-ACPNAD+ oxidoreductase (A-specific) | 8-methyl-trans-non-2-enoyl-ACP + H+ + NADH -> 8-methyl-nonanoyl-ACP + NAD+ | cytosol | 1.3.1.9 | g.461.peg.2327 | -
3OAS8M9: 8-methyl-nonanoyl-ACPmalonyl-[acyl-carrier-protein] C-acyltransferase (decarboxylating) | 8-methyl-nonanoyl-ACP + H+ + Malonyl-[acyl-carrier protein] -> 10-methyl-3-oxo-undecanoyl-ACP + acyl carrier protein + CO2 | cytosol | 2.3.1.41 | g.461.peg.3386 and (g.461.peg.3134 or g.461.peg.408 or g.461.peg.3727) | -
3OAR10M11: 10-methyl-3-oxo-undecanoyl-ACPNADP+ oxidoreductase | 10-methyl-3-oxo-undecanoyl-ACP + H+ + NADPH <-> 10-methyl-3-hydroxy-undecanoyl-ACP + NADP+ | cytosol | 1.1.1.100 | g.461.peg.1369 or g.461.peg.5657 or g.461.peg.4741 or g.461.peg.5582 or g.461.peg.2600 or g.461.peg.1151 or g.461.peg.5787 or g.461.peg.6202 or g.461.peg.5234 or g.461.peg.889 or g.461.peg.4836 or g.461.peg.6231 or g.461.peg.5389 or g.461.peg.3387 or g.461.peg.2499 or g.461.peg.2967 or g.461.peg.6002 or g.461.peg.4708 or g.461.peg.5905 or g.461.peg.4129 or g.461.peg.4570 or g.461.peg.2240 or g.461.peg.5270 or g.461.peg.5280 or g.461.peg.956 or g.461.peg.5414 or g.461.peg.3278 or g.461.peg.5355 or g.461.peg.83 or g.461.peg.5446 or g.461.peg.5049 or g.461.peg.4902 | -
ECOAH12: 3-hydroxyacyl-CoA dehydratase (3-hydroxyisobutyryl-CoA) | 2-Methylprop-2-enoyl-CoA + H2O -> (S)-3-Hydroxyisobutyryl-CoA | cytosol | 4.2.1.17 | g.461.peg.3940 or (g.461.peg.94 or g.461.peg.5791 or g.461.peg.6563 or g.461.peg.5970 or g.461.peg.6146 or g.461.peg.262 or g.461.peg.5776 or g.461.peg.1096 or g.461.peg.2629 or g.461.peg.5565 or g.461.peg.5542 or g.461.peg.5557 or g.461.peg.4324 or g.461.peg.6315 or g.461.peg.5571 or g.461.peg.2359 or g.461.peg.5033 or g.461.peg.4716 or g.461.peg.696 or g.461.peg.4477 or g.461.peg.5006 or g.461.peg.4277 or g.461.peg.2084 or g.461.peg.5799 or g.461.peg.4423 or g.461.peg.1693 or g.461.peg.4329 or g.461.peg.4602 or g.461.peg.2763 or g.461.peg.4975 or g.461.peg.663 or g.461.peg.630 or g.461.peg.730) | -
ECOAH9: 2-Methylprop-2-enoyl-CoA (2-Methylbut-2-enoyl-CoA) | 2-methylcrotonoyl-CoA(4-) + H2O <-> (2S,3S)-3-hydroxy-2-methylbutanoyl-CoA(4-) | cytosol | 4.2.1.17 | (g.461.peg.5565 or g.461.peg.2629 or g.461.peg.5542 or g.461.peg.5557 or g.461.peg.4324 or g.461.peg.2359 or g.461.peg.6315 or g.461.peg.5571 or g.461.peg.6563 or g.461.peg.94 or g.461.peg.5791 or g.461.peg.5970 or g.461.peg.6146 or g.461.peg.262 or g.461.peg.5776 or g.461.peg.1096 or g.461.peg.4329 or g.461.peg.4423 or g.461.peg.5799 or g.461.peg.1693 or g.461.peg.663 or g.461.peg.2763 or g.461.peg.4975 or g.461.peg.4602 or g.461.peg.630 or g.461.peg.730 or g.461.peg.5033 or g.461.peg.4716 or g.461.peg.696 or g.461.peg.4477 or g.461.peg.2084 or g.461.peg.4277 or g.461.peg.5006) or g.461.peg.6337 | -
HACD9: 3-hydroxyacyl-CoA dehydrogenase (2-Methylacetoacetyl-CoA) | (2S,3S)-3-hydroxy-2-methylbutanoyl-CoA(4-) + NAD+ <-> 2-methylacetoacetyl-CoA(4-) + H+ + NADH | cytosol | 1.1.1.35 | (g.461.peg.6337 and (g.461.peg.5649 or g.461.peg.5818 or g.461.peg.1943 or g.461.peg.6337 or g.461.peg.5813 or g.461.peg.2084 or g.461.peg.3)) or (g.461.peg.1943 or g.461.peg.5818 or g.461.peg.5649 or g.461.peg.6337 or g.461.peg.5813 or g.461.peg.3 or g.461.peg.2084) | -
FACOAL140: fatty-acid--CoA ligase (tetradecanoate) | ATP + CoA + tetradecanoate (n-C14:0) <-> AMP + Diphosphate + Tetradecanoyl-CoA (n-C14:0CoA) | cytosol | - | g.461.peg.999 or g.461.peg.1627 or g.461.peg.457 or g.461.peg.3416 or g.461.peg.5558 or g.461.peg.2408 or g.461.peg.101 or g.461.peg.5950 or g.461.peg.852 or g.461.peg.587 or g.461.peg.842 or g.461.peg.1419 or g.461.peg.5820 or g.461.peg.6153 or g.461.peg.890 or g.461.peg.6312 or g.461.peg.3403 or g.461.peg.4439 or g.461.peg.4661 or g.461.peg.1163 or g.461.peg.4260 or g.461.peg.4114 or g.461.peg.652 or g.461.peg.4658 or g.461.peg.3742 or g.461.peg.5581 or g.461.peg.4605 or g.461.peg.2513 or g.461.peg.6348 or g.461.peg.6426 or g.461.peg.4165 or g.461.peg.1692 or g.461.peg.6302 or g.461.peg.3007 or g.461.peg.6077 or g.461.peg.1030 or g.461.peg.5169 or g.461.peg.6214 or g.461.peg.6012 or g.461.peg.5930 or g.461.peg.5766 or g.461.peg.5742 or g.461.peg.4088 or g.461.peg.4211 or g.461.peg.603 or g.461.peg.3543 or g.461.peg.5701 or g.461.peg.5205 or g.461.peg.5424 or g.461.peg.5521 or g.461.peg.4855 or g.461.peg.6547 or g.461.peg.4726 or g.461.peg.4934 or g.461.peg.5485 or g.461.peg.6578 or g.461.peg.1683 or g.461.peg.4845 or g.461.peg.1456 or g.461.peg.4601 | -
FACOAL160i: C160 Fatty Acid Activation | ATP + CoA + Hexadecanoate (n-C16:0) -> AMP + Palmitoyl-CoA (n-C16:0CoA) + Diphosphate | cytosol | 6.2.1.3 | g.461.peg.6312 or g.461.peg.890 or g.461.peg.6153 or g.461.peg.1419 or g.461.peg.5820 or g.461.peg.4439 or g.461.peg.3403 or g.461.peg.4114 or g.461.peg.1163 or g.461.peg.4260 or g.461.peg.4661 or g.461.peg.3742 or g.461.peg.4658 or g.461.peg.652 or g.461.peg.5558 or g.461.peg.3416 or g.461.peg.457 or g.461.peg.1627 or g.461.peg.999 or g.461.peg.101 or g.461.peg.2408 or g.461.peg.852 or g.461.peg.5950 or g.461.peg.842 or g.461.peg.587 or g.461.peg.5205 or g.461.peg.5701 or g.461.peg.3543 or g.461.peg.4934 or g.461.peg.5485 or g.461.peg.4726 or g.461.peg.5424 or g.461.peg.4855 or g.461.peg.5521 or g.461.peg.6547 or g.461.peg.1683 or g.461.peg.6578 or g.461.peg.4601 or g.461.peg.1456 or g.461.peg.4845 or g.461.peg.6426 or g.461.peg.6348 or g.461.peg.2513 or g.461.peg.4605 or g.461.peg.5581 or g.461.peg.3007 or g.461.peg.6302 or g.461.peg.4165 or g.461.peg.1692 or g.461.peg.5766 or g.461.peg.5930 or g.461.peg.5742 or g.461.peg.6012 or g.461.peg.5169 or g.461.peg.6214 or g.461.peg.6077 or g.461.peg.1030 or g.461.peg.603 or g.461.peg.4088 or g.461.peg.4211 | -
FACOAL161: Fatty-Acid- Coenzyme A Ligase (Hexadecenoate) | ATP + CoA + Hexadecenoate (n-C16:1) <-> AMP + Hexadecenoyl-CoA (n-C16:1CoA) + Diphosphate | cytosol | - | g.461.peg.6077 or g.461.peg.1030 or g.461.peg.5169 or g.461.peg.6214 or g.461.peg.5742 or g.461.peg.5930 or g.461.peg.5766 or g.461.peg.6012 or g.461.peg.4211 or g.461.peg.4088 or g.461.peg.603 or g.461.peg.5581 or g.461.peg.4605 or g.461.peg.2513 or g.461.peg.6348 or g.461.peg.6426 or g.461.peg.4165 or g.461.peg.1692 or g.461.peg.6302 or g.461.peg.3007 or g.461.peg.6578 or g.461.peg.1683 or g.461.peg.4845 or g.461.peg.1456 or g.461.peg.4601 or g.461.peg.3543 or g.461.peg.5701 or g.461.peg.5205 or g.461.peg.5424 or g.461.peg.5521 or g.461.peg.6547 or g.461.peg.4855 or g.461.peg.4726 or g.461.peg.4934 or g.461.peg.5485 or g.461.peg.5950 or g.461.peg.852 or g.461.peg.842 or g.461.peg.587 or g.461.peg.999 or g.461.peg.1627 or g.461.peg.457 or g.461.peg.3416 or g.461.peg.5558 or g.461.peg.2408 or g.461.peg.101 or g.461.peg.4661 or g.461.peg.4260 or g.461.peg.1163 or g.461.peg.4114 or g.461.peg.4658 or g.461.peg.652 or g.461.peg.3742 or g.461.peg.1419 or g.461.peg.5820 or g.461.peg.6153 or g.461.peg.6312 or g.461.peg.890 or g.461.peg.3403 or g.461.peg.4439 | -
FACOAL180i: C180 Fatty Acid Activation | ATP + CoA + octadecanoate (n-C18:0) -> AMP + Diphosphate + Stearoyl-CoA (n-C18:0CoA) | cytosol | 6.2.1.3 | g.461.peg.101 or g.461.peg.2408 or g.461.peg.3416 or g.461.peg.5558 or g.461.peg.999 or g.461.peg.1627 or g.461.peg.457 or g.461.peg.587 or g.461.peg.842 or g.461.peg.852 or g.461.peg.5950 or g.461.peg.3403 or g.461.peg.4439 or g.461.peg.890 or g.461.peg.6312 or g.461.peg.1419 or g.461.peg.5820 or g.461.peg.6153 or g.461.peg.4658 or g.461.peg.652 or g.461.peg.3742 or g.461.peg.4260 or g.461.peg.1163 or g.461.peg.4114 or g.461.peg.4661 or g.461.peg.6302 or g.461.peg.3007 or g.461.peg.4165 or g.461.peg.1692 or g.461.peg.2513 or g.461.peg.6348 or g.461.peg.6426 or g.461.peg.5581 or g.461.peg.4605 or g.461.peg.603 or g.461.peg.4211 or g.461.peg.4088 or g.461.peg.5930 or g.461.peg.6012 or g.461.peg.5766 or g.461.peg.5742 or g.461.peg.1030 or g.461.peg.6077 or g.461.peg.5169 or g.461.peg.6214 or g.461.peg.4934 or g.461.peg.5485 or g.461.peg.5424 or g.461.peg.6547 or g.461.peg.5521 or g.461.peg.4855 or g.461.peg.4726 or g.461.peg.5701 or g.461.peg.5205 or g.461.peg.3543 or g.461.peg.4601 or g.461.peg.1456 or g.461.peg.4845 or g.461.peg.1683 or g.461.peg.6578 | -
FACOAL181i: C181 Fatty Acid Activation | ATP + CoA + octadecenoate (n-C18:1) -> AMP + Octadecenoyl-CoA (n-C18:1CoA) + Diphosphate | cytosol | 6.2.1.3 | g.461.peg.2408 or g.461.peg.101 or g.461.peg.457 or g.461.peg.1627 or g.461.peg.999 or g.461.peg.5558 or g.461.peg.3416 or g.461.peg.842 or g.461.peg.587 or g.461.peg.5950 or g.461.peg.852 or g.461.peg.4439 or g.461.peg.3403 or g.461.peg.6153 or g.461.peg.5820 or g.461.peg.1419 or g.461.peg.6312 or g.461.peg.890 or g.461.peg.3742 or g.461.peg.4658 or g.461.peg.652 or g.461.peg.4661 or g.461.peg.4114 or g.461.peg.4260 or g.461.peg.1163 or g.461.peg.1692 or g.461.peg.4165 or g.461.peg.3007 or g.461.peg.6302 or g.461.peg.4605 or g.461.peg.5581 or g.461.peg.6426 or g.461.peg.6348 or g.461.peg.2513 or g.461.peg.4088 or g.461.peg.4211 or g.461.peg.603 or g.461.peg.6214 or g.461.peg.5169 or g.461.peg.1030 or g.461.peg.6077 or g.461.peg.5930 or g.461.peg.5766 or g.461.peg.6012 or g.461.peg.5742 or g.461.peg.4726 or g.461.peg.5424 or g.461.peg.6547 or g.461.peg.5521 or g.461.peg.4855 or g.461.peg.5485 or g.461.peg.4934 or g.461.peg.3543 or g.461.peg.5205 or g.461.peg.5701 or g.461.peg.4845 or g.461.peg.1456 or g.461.peg.4601 or g.461.peg.6578 or g.461.peg.1683 | -
FACOALAI15: fatty-acid--CoA ligase (ANTEISO15) | ATP + CoA + Fatty acid (Anteiso-C15:0) <-> fa4coa,Anteiso-C15:0 CoA Anteisopentadecanoyl-CoA + AMP + Diphosphate | cytosol | 6.2.1.3 | g.461.peg.4855 or g.461.peg.5424 or g.461.peg.5521 or g.461.peg.6547 or g.461.peg.4726 or g.461.peg.4934 or g.461.peg.5485 or g.461.peg.3543 or g.461.peg.5701 or g.461.peg.5205 or g.461.peg.4845 or g.461.peg.1456 or g.461.peg.4601 or g.461.peg.6578 or g.461.peg.1683 or g.461.peg.1692 or g.461.peg.4165 or g.461.peg.6302 or g.461.peg.3007 or g.461.peg.5581 or g.461.peg.4605 or g.461.peg.6348 or g.461.peg.6426 or g.461.peg.2513 or g.461.peg.4211 or g.461.peg.4088 or g.461.peg.603 or g.461.peg.6077 or g.461.peg.1030 or g.461.peg.5169 or g.461.peg.6214 or g.461.peg.5742 or g.461.peg.5930 or g.461.peg.5766 or g.461.peg.6012 or g.461.peg.3403 or g.461.peg.4439 or g.461.peg.5820 or g.461.peg.1419 or g.461.peg.6153 or g.461.peg.890 or g.461.peg.6312 or g.461.peg.4658 or g.461.peg.652 or g.461.peg.3742 or g.461.peg.4661 or g.461.peg.1163 or g.461.peg.4260 or g.461.peg.4114 or g.461.peg.2408 or g.461.peg.101 or g.461.peg.999 or g.461.peg.457 or g.461.peg.1627 or g.461.peg.3416 or g.461.peg.5558 or g.461.peg.587 or g.461.peg.842 or g.461.peg.5950 or g.461.peg.852 | -
FACOALAI17: fatty-acid--CoA ligase (ANTEISO17) | ATP + CoA + Fatty acid (Anteiso-C17:0) <-> fa12coa,Anteiso-C17:0 CoA Anteisoheptadecanoyl-CoA + AMP + Diphosphate | cytosol | 6.2.1.3 | g.461.peg.5485 or g.461.peg.4934 or g.461.peg.5424 or g.461.peg.5521 or g.461.peg.6547 or g.461.peg.4855 or g.461.peg.4726 or g.461.peg.5701 or g.461.peg.5205 or g.461.peg.3543 or g.461.peg.4601 or g.461.peg.4845 or g.461.peg.1456 or g.461.peg.1683 or g.461.peg.6578 or g.461.peg.6302 or g.461.peg.3007 or g.461.peg.4165 or g.461.peg.1692 or g.461.peg.2513 or g.461.peg.6348 or g.461.peg.6426 or g.461.peg.5581 or g.461.peg.4605 or g.461.peg.603 or g.461.peg.4211 or g.461.peg.4088 or g.461.peg.5930 or g.461.peg.6012 or g.461.peg.5766 or g.461.peg.5742 or g.461.peg.1030 or g.461.peg.6077 or g.461.peg.6214 or g.461.peg.5169 or g.461.peg.3403 or g.461.peg.4439 or g.461.peg.6312 or g.461.peg.890 or g.461.peg.5820 or g.461.peg.1419 or g.461.peg.6153 or g.461.peg.652 or g.461.peg.4658 or g.461.peg.3742 or g.461.peg.4260 or g.461.peg.1163 or g.461.peg.4114 or g.461.peg.4661 or g.461.peg.101 or g.461.peg.2408 or g.461.peg.3416 or g.461.peg.5558 or g.461.peg.999 or g.461.peg.457 or g.461.peg.1627 or g.461.peg.842 or g.461.peg.587 or g.461.peg.852 or g.461.peg.5950 | -
FACOALI14: fatty-acid--CoA ligase (ISO14) | ATP + CoA + Fatty acid (Iso-C14:0) <-> AMP + fa1coa,Iso-C14:0 CoA Isotetradecanoyl-CoA + Diphosphate | cytosol | 6.2.1.3 | g.461.peg.6348 or g.461.peg.2513 or g.461.peg.6426 or g.461.peg.4605 or g.461.peg.5581 or g.461.peg.3007 or g.461.peg.6302 or g.461.peg.4165 or g.461.peg.1692 or g.461.peg.5930 or g.461.peg.5766 or g.461.peg.5742 or g.461.peg.6012 or g.461.peg.5169 or g.461.peg.6214 or g.461.peg.1030 or g.461.peg.6077 or g.461.peg.603 or g.461.peg.4211 or g.461.peg.4088 or g.461.peg.5205 or g.461.peg.5701 or g.461.peg.3543 or g.461.peg.5485 or g.461.peg.4934 or g.461.peg.4726 or g.461.peg.6547 or g.461.peg.5424 or g.461.peg.5521 or g.461.peg.4855 or g.461.peg.1683 or g.461.peg.6578 or g.461.peg.4601 or g.461.peg.4845 or g.461.peg.1456 or g.461.peg.5558 or g.461.peg.3416 or g.461.peg.457 or g.461.peg.1627 or g.461.peg.999 or g.461.peg.101 or g.461.peg.2408 or g.461.peg.852 or g.461.peg.5950 or g.461.peg.842 or g.461.peg.587 or g.461.peg.890 or g.461.peg.6312 or g.461.peg.6153 or g.461.peg.5820 or g.461.peg.1419 or g.461.peg.4439 or g.461.peg.3403 or g.461.peg.4114 or g.461.peg.4260 or g.461.peg.1163 or g.461.peg.4661 or g.461.peg.3742 or g.461.peg.652 or g.461.peg.4658 | -
FACOALI15: fatty-acid--CoA ligase (ISO15) | ATP + CoA + Fatty acid (Iso-C15:0) <-> AMP + fa3coa,Iso-C15:0 CoA Isopentadecanoyl-CoA + Diphosphate | cytosol | 6.2.1.3 | g.461.peg.603 or g.461.peg.4211 or g.461.peg.4088 or g.461.peg.5766 or g.461.peg.5930 or g.461.peg.5742 or g.461.peg.6012 or g.461.peg.6214 or g.461.peg.5169 or g.461.peg.6077 or g.461.peg.1030 or g.461.peg.3007 or g.461.peg.6302 or g.461.peg.1692 or g.461.peg.4165 or g.461.peg.6348 or g.461.peg.6426 or g.461.peg.2513 or g.461.peg.4605 or g.461.peg.5581 or g.461.peg.4601 or g.461.peg.1456 or g.461.peg.4845 or g.461.peg.1683 or g.461.peg.6578 or g.461.peg.5485 or g.461.peg.4934 or g.461.peg.4726 or g.461.peg.5424 or g.461.peg.5521 or g.461.peg.4855 or g.461.peg.6547 or g.461.peg.5205 or g.461.peg.5701 or g.461.peg.3543 or g.461.peg.587 or g.461.peg.842 or g.461.peg.852 or g.461.peg.5950 or g.461.peg.101 or g.461.peg.2408 or g.461.peg.5558 or g.461.peg.3416 or g.461.peg.1627 or g.461.peg.457 or g.461.peg.999 or g.461.peg.3742 or g.461.peg.4658 or g.461.peg.652 or g.461.peg.4114 or g.461.peg.1163 or g.461.peg.4260 or g.461.peg.4661 or g.461.peg.4439 or g.461.peg.3403 or g.461.peg.890 or g.461.peg.6312 or g.461.peg.6153 or g.461.peg.1419 or g.461.peg.5820 | -
FACOALI16: fatty-acid--CoA ligase (ISO16) | ATP + CoA + Fatty acid (iso-C16:0) <-> AMP + fa6coa,Iso-C16:0 CoA Isohexadecanoyl-CoA + Diphosphate | cytosol | 6.2.1.3 | g.461.peg.890 or g.461.peg.6312 or g.461.peg.6153 or g.461.peg.1419 or g.461.peg.5820 or g.461.peg.4439 or g.461.peg.3403 or g.461.peg.4114 or g.461.peg.1163 or g.461.peg.4260 or g.461.peg.4661 or g.461.peg.3742 or g.461.peg.4658 or g.461.peg.652 or g.461.peg.5558 or g.461.peg.3416 or g.461.peg.1627 or g.461.peg.457 or g.461.peg.999 or g.461.peg.101 or g.461.peg.2408 or g.461.peg.852 or g.461.peg.5950 or g.461.peg.842 or g.461.peg.587 or g.461.peg.5205 or g.461.peg.5701 or g.461.peg.3543 or g.461.peg.4934 or g.461.peg.5485 or g.461.peg.4726 or g.461.peg.5424 or g.461.peg.5521 or g.461.peg.6547 or g.461.peg.4855 or g.461.peg.1683 or g.461.peg.6578 or g.461.peg.4601 or g.461.peg.1456 or g.461.peg.4845 or g.461.peg.2513 or g.461.peg.6348 or g.461.peg.6426 or g.461.peg.4605 or g.461.peg.5581 or g.461.peg.3007 or g.461.peg.6302 or g.461.peg.1692 or g.461.peg.4165 or g.461.peg.5766 or g.461.peg.5930 or g.461.peg.6012 or g.461.peg.5742 or g.461.peg.6214 or g.461.peg.5169 or g.461.peg.1030 or g.461.peg.6077 or g.461.peg.603 or g.461.peg.4088 or g.461.peg.4211 | -
FACOALI17: fatty-acid--CoA ligase (ISO17) | ATP + CoA + Fatty acid (Iso-C17:0) <-> AMP + fa11coa, Iso-C17:0 CoA Isoheptadecanoyl-CoA + Diphosphate | cytosol | 6.2.1.3 | g.461.peg.1683 or g.461.peg.6578 or g.461.peg.4601 or g.461.peg.4845 or g.461.peg.1456 or g.461.peg.5701 or g.461.peg.5205 or g.461.peg.3543 or g.461.peg.4934 or g.461.peg.5485 or g.461.peg.6547 or g.461.peg.5424 or g.461.peg.5521 or g.461.peg.4855 or g.461.peg.4726 or g.461.peg.5930 or g.461.peg.6012 or g.461.peg.5766 or g.461.peg.5742 or g.461.peg.1030 or g.461.peg.6077 or g.461.peg.6214 or g.461.peg.5169 or g.461.peg.603 or g.461.peg.4211 or g.461.peg.4088 or g.461.peg.6426 or g.461.peg.6348 or g.461.peg.2513 or g.461.peg.5581 or g.461.peg.4605 or g.461.peg.6302 or g.461.peg.3007 or g.461.peg.1692 or g.461.peg.4165 or g.461.peg.1163 or g.461.peg.4260 or g.461.peg.4114 or g.461.peg.4661 or g.461.peg.652 or g.461.peg.4658 or g.461.peg.3742 or g.461.peg.6312 or g.461.peg.890 or g.461.peg.1419 or g.461.peg.5820 or g.461.peg.6153 or g.461.peg.3403 or g.461.peg.4439 or g.461.peg.852 or g.461.peg.5950 or g.461.peg.842 or g.461.peg.587 or g.461.peg.3416 or g.461.peg.5558 or g.461.peg.999 or g.461.peg.457 or g.461.peg.1627 or g.461.peg.101 or g.461.peg.2408 | -
HACD1: 3-hydroxyacyl-CoA dehydrogenase (acetoacetyl-CoA) | Acetoacetyl-CoA + H+ + NADH <-> (S)-3-hydroxybutanoyl-CoA(4-) + NAD+ | cytosol | 1.1.1.35 | ((g.461.peg.3 or g.461.peg.2084 or g.461.peg.5813 or g.461.peg.6337 or g.461.peg.5818 or g.461.peg.5649 or g.461.peg.1943) and g.461.peg.6337) or (g.461.peg.6337 or g.461.peg.5649 or g.461.peg.5818 or g.461.peg.1943 or g.461.peg.3 or g.461.peg.2084 or g.461.peg.5813) | -
ECOAH1: 3-hydroxyacyl-CoA dehydratase (3-hydroxybutanoyl-CoA) | (S)-3-hydroxybutanoyl-CoA(4-) <-> crotonoyl-CoA(4-) + H2O | cytosol | 4.2.1.17 | g.461.peg.5033 or g.461.peg.2084 or g.461.peg.5006 or g.461.peg.4277 or g.461.peg.4477 or g.461.peg.696 or g.461.peg.4716 or g.461.peg.630 or g.461.peg.2763 or g.461.peg.4975 or g.461.peg.4602 or g.461.peg.663 or g.461.peg.4329 or g.461.peg.5799 or g.461.peg.1693 or g.461.peg.4423 or g.461.peg.730 or g.461.peg.5970 or g.461.peg.6563 or g.461.peg.5791 or g.461.peg.94 or g.461.peg.1096 or g.461.peg.5776 or g.461.peg.262 or g.461.peg.6146 or g.461.peg.5542 or g.461.peg.5565 or g.461.peg.2629 or g.461.peg.2359 or g.461.peg.6315 or g.461.peg.5571 or g.461.peg.4324 or g.461.peg.5557 | -
HACD2: 3-hydroxyacyl-CoA dehydrogenase (3-oxohexanoyl-CoA) | 3-Oxohexanoyl-CoA + H+ + NADH <-> (S)-3-Hydroxyhexanoyl-CoA + NAD+ | cytosol | 1.1.1.35 | ((g.461.peg.5813 or g.461.peg.2084 or g.461.peg.3 or g.461.peg.1943 or g.461.peg.5649 or g.461.peg.5818 or g.461.peg.6337) and g.461.peg.6337) or (g.461.peg.3 or g.461.peg.2084 or g.461.peg.5813 or g.461.peg.6337 or g.461.peg.5649 or g.461.peg.5818 or g.461.peg.1943) | -
HACD3: 3-hydroxyacyl-CoA dehydrogenase (3-oxooctanoyl-CoA) | 3-Oxooctanoyl-CoA + H+ + NADH <-> (S)-3-Hydroxyoctanoyl-CoA + NAD+ | cytosol | 1.1.1.35 | (g.461.peg.6337 and (g.461.peg.3 or g.461.peg.2084 or g.461.peg.5813 or g.461.peg.6337 or g.461.peg.5818 or g.461.peg.5649 or g.461.peg.1943)) or (g.461.peg.5818 or g.461.peg.5649 or g.461.peg.1943 or g.461.peg.6337 or g.461.peg.5813 or g.461.peg.3 or g.461.peg.2084) | -
ECOAH3: 3-hydroxyacyl-CoA dehydratase (3-hydroxyoctanoyl-CoA) | (S)-3-Hydroxyoctanoyl-CoA <-> H2O + trans-Oct-2-enoyl-CoA | cytosol | 4.2.1.17 | g.461.peg.5565 or g.461.peg.2629 or g.461.peg.5542 or g.461.peg.5557 or g.461.peg.6315 or g.461.peg.5571 or g.461.peg.2359 or g.461.peg.4324 or g.461.peg.5791 or g.461.peg.94 or g.461.peg.6563 or g.461.peg.5970 or g.461.peg.262 or g.461.peg.6146 or g.461.peg.1096 or g.461.peg.5776 or g.461.peg.1693 or g.461.peg.5799 or g.461.peg.4423 or g.461.peg.4329 or g.461.peg.630 or g.461.peg.4975 or g.461.peg.4602 or g.461.peg.2763 or g.461.peg.663 or g.461.peg.730 or g.461.peg.5033 or g.461.peg.696 or g.461.peg.4716 or g.461.peg.4277 or g.461.peg.5006 or g.461.peg.2084 or g.461.peg.4477 | -
ACOAD3rev: acyl-CoA dehydrogenase (octanoyl-CoA), reversed | H+ + NADH + trans-Oct-2-enoyl-CoA -> NAD+ + Octanoyl-CoA (n-C8:0CoA) | cytosol | 1.3.8.7, 1.3.8.8 | g.461.peg.6295 or g.461.peg.5703 or g.461.peg.5717 or g.461.peg.5175 or g.461.peg.5111 | -
HACD4: 3-hydroxyacyl-CoA dehydrogenase (3-oxodecanoyl-CoA) | 3-Oxodecanoyl-CoA + H+ + NADH <-> (S)-3-Hydroxydecanoyl-CoA + NAD+ | cytosol | 1.1.1.35 | (g.461.peg.6337 and (g.461.peg.5813 or g.461.peg.2084 or g.461.peg.3 or g.461.peg.5649 or g.461.peg.5818 or g.461.peg.1943 or g.461.peg.6337)) or (g.461.peg.5818 or g.461.peg.5649 or g.461.peg.1943 or g.461.peg.6337 or g.461.peg.5813 or g.461.peg.2084 or g.461.peg.3) | -
ECOAH4: 3-hydroxyacyl-CoA dehydratase (3-hydroxydecanoyl-CoA) | (S)-3-Hydroxydecanoyl-CoA <-> trans-Dec-2-enoyl-CoA + H2O | cytosol | 4.2.1.17 | g.461.peg.5970 or g.461.peg.6563 or g.461.peg.94 or g.461.peg.5791 or g.461.peg.1096 or g.461.peg.5776 or g.461.peg.262 or g.461.peg.6146 or g.461.peg.5542 or g.461.peg.2629 or g.461.peg.5565 or g.461.peg.2359 or g.461.peg.5571 or g.461.peg.6315 or g.461.peg.4324 or g.461.peg.5557 or g.461.peg.5033 or g.461.peg.2084 or g.461.peg.4277 or g.461.peg.5006 or g.461.peg.4477 or g.461.peg.696 or g.461.peg.4716 or g.461.peg.630 or g.461.peg.663 or g.461.peg.4602 or g.461.peg.2763 or g.461.peg.4975 or g.461.peg.4329 or g.461.peg.5799 or g.461.peg.1693 or g.461.peg.4423 or g.461.peg.730 | -
ACOAD4rev: acyl-CoA dehydrogenase (decanoyl-CoA), reversed | trans-Dec-2-enoyl-CoA + H+ + NADH -> Decanoyl-CoA (n-C10:0CoA) + NAD+ | cytosol | 1.3.8.7, 1.3.8.8 | g.461.peg.5175 or g.461.peg.5111 or g.461.peg.6295 or g.461.peg.5717 or g.461.peg.5703 | -
HACD5: 3-hydroxyacyl-CoA dehydrogenase (3-oxododecanoyl-CoA) | 3-Oxododecanoyl-CoA + H+ + NADH <-> (S)-3-Hydroxydodecanoyl-CoA + NAD+ | cytosol | 1.1.1.35 | (g.461.peg.6337 and (g.461.peg.3 or g.461.peg.2084 or g.461.peg.5813 or g.461.peg.6337 or g.461.peg.1943 or g.461.peg.5818 or g.461.peg.5649)) or (g.461.peg.5649 or g.461.peg.5818 or g.461.peg.1943 or g.461.peg.6337 or g.461.peg.5813 or g.461.peg.2084 or g.461.peg.3) | -
ECOAH5: 3-hydroxyacyl-CoA dehydratase (3-hydroxydodecanoyl-CoA) | (S)-3-Hydroxydodecanoyl-CoA <-> trans-Dodec-2-enoyl-CoA + H2O | cytosol | 4.2.1.17 | g.461.peg.5542 or g.461.peg.5565 or g.461.peg.2629 or g.461.peg.5571 or g.461.peg.6315 or g.461.peg.2359 or g.461.peg.4324 or g.461.peg.5557 or g.461.peg.5970 or g.461.peg.94 or g.461.peg.5791 or g.461.peg.6563 or g.461.peg.1096 or g.461.peg.5776 or g.461.peg.262 or g.461.peg.6146 or g.461.peg.630 or g.461.peg.4602 or g.461.peg.2763 or g.461.peg.4975 or g.461.peg.663 or g.461.peg.5799 or g.461.peg.1693 or g.461.peg.4423 or g.461.peg.4329 or g.461.peg.730 or g.461.peg.5033 or g.461.peg.5006 or g.461.peg.4277 or g.461.peg.2084 or g.461.peg.4477 or g.461.peg.696 or g.461.peg.4716 | -
ACOAD5rev: acyl-CoA dehydrogenase (dodecanoyl-CoA), reversed | trans-Dodec-2-enoyl-CoA + H+ + NADH -> Dodecanoyl-CoA (n-C12:0CoA) + NAD+ | cytosol | 1.3.8.7, 1.3.8.8 | g.461.peg.5111 or g.461.peg.5175 or g.461.peg.6295 or g.461.peg.5717 or g.461.peg.5703 | -
HACD6: 3-hydroxyacyl-CoA dehydrogenase (3-oxotetradecanoyl-CoA) | 3-Oxotetradecanoyl-CoA + H+ + NADH <-> (S)-3-Hydroxytetradecanoyl-CoA + NAD+ | cytosol | 1.1.1.35 | ((g.461.peg.5813 or g.461.peg.2084 or g.461.peg.3 or g.461.peg.1943 or g.461.peg.5818 or g.461.peg.5649 or g.461.peg.6337) and g.461.peg.6337) or (g.461.peg.6337 or g.461.peg.5649 or g.461.peg.5818 or g.461.peg.1943 or g.461.peg.2084 or g.461.peg.3 or g.461.peg.5813) | -
ECOAH6: 3-hydroxyacyl-CoA dehydratase (3-hydroxytetradecanoyl-CoA) | (S)-3-Hydroxytetradecanoyl-CoA <-> H2O + trans-Tetradec-2-enoyl-CoA | cytosol | 4.2.1.17 | g.461.peg.730 or g.461.peg.5799 or g.461.peg.1693 or g.461.peg.4423 or g.461.peg.4329 or g.461.peg.4602 or g.461.peg.2763 or g.461.peg.663 or g.461.peg.4975 or g.461.peg.630 or g.461.peg.4716 or g.461.peg.696 or g.461.peg.4477 or g.461.peg.4277 or g.461.peg.5006 or g.461.peg.2084 or g.461.peg.5033 or g.461.peg.5557 or g.461.peg.4324 or g.461.peg.6315 or g.461.peg.5571 or g.461.peg.2359 or g.461.peg.5565 or g.461.peg.2629 or g.461.peg.5542 or g.461.peg.6146 or g.461.peg.262 or g.461.peg.5776 or g.461.peg.1096 or g.461.peg.94 or g.461.peg.5791 or g.461.peg.6563 or g.461.peg.5970 | -
ACOAD6rev: acyl-CoA dehydrogenase (tetradecanoyl-CoA), reversed | H+ + NADH + trans-Tetradec-2-enoyl-CoA -> NAD+ + Tetradecanoyl-CoA (n-C14:0CoA) | cytosol | 1.3.8.7, 1.3.8.8 | g.461.peg.6295 or g.461.peg.5717 or g.461.peg.5703 or g.461.peg.5111 or g.461.peg.5175 | -
HACD7: 3-hydroxyacyl-CoA dehydrogenase (3-oxohexadecanoyl-CoA) | 3-oxopalmitoyl-CoA(4-) + H+ + NADH <-> (S)-3-Hydroxyhexadecanoyl-CoA + NAD+ | cytosol | 1.1.1.35 | ((g.461.peg.6337 or g.461.peg.5818 or g.461.peg.5649 or g.461.peg.1943 or g.461.peg.3 or g.461.peg.2084 or g.461.peg.5813) and g.461.peg.6337) or (g.461.peg.5813 or g.461.peg.3 or g.461.peg.2084 or g.461.peg.1943 or g.461.peg.5818 or g.461.peg.5649 or g.461.peg.6337) | -
ECOAH7: 3-hydroxyacyl-CoA dehydratase (3-hydroxyhexadecanoyl-CoA) | (S)-3-Hydroxyhexadecanoyl-CoA <-> H2O + trans-Hexadec-2-enoyl-CoA | cytosol | 4.2.1.17 | g.461.peg.5033 or g.461.peg.696 or g.461.peg.4716 or g.461.peg.2084 or g.461.peg.5006 or g.461.peg.4277 or g.461.peg.4477 or g.461.peg.4329 or g.461.peg.1693 or g.461.peg.5799 or g.461.peg.4423 or g.461.peg.630 or g.461.peg.2763 or g.461.peg.663 or g.461.peg.4975 or g.461.peg.4602 or g.461.peg.730 or g.461.peg.6563 or g.461.peg.5791 or g.461.peg.94 or g.461.peg.5970 or g.461.peg.262 or g.461.peg.6146 or g.461.peg.1096 or g.461.peg.5776 or g.461.peg.2629 or g.461.peg.5565 or g.461.peg.5542 or g.461.peg.5557 or g.461.peg.2359 or g.461.peg.6315 or g.461.peg.5571 or g.461.peg.4324 | -
ACOAD7i: acyl-CoA dehydrogenase (hexadecanoyl-CoA), irreversible | H+ + trans-Hexadec-2-enoyl-CoA + NADH -> NAD+ + Palmitoyl-CoA (n-C16:0CoA) | cytosol | 1.3.8.7, 1.3.8.8 | g.461.peg.5717 or g.461.peg.5703 or g.461.peg.6295 or g.461.peg.5175 or g.461.peg.5111 | -
HADPCOADH3: 3-hydroxyadipyl-CoA dehydrogenase (NADH) | (3S)-3-Hydroxyadipyl-CoA + NAD+ -> H+ + NADH + 3-Oxoadipyl-CoA | cytosol | 1.1.1.35 | (g.461.peg.6337 and (g.461.peg.1943 or g.461.peg.5818 or g.461.peg.5649 or g.461.peg.6337 or g.461.peg.5813 or g.461.peg.2084 or g.461.peg.3)) or (g.461.peg.5813 or g.461.peg.3 or g.461.peg.2084 or g.461.peg.1943 or g.461.peg.5649 or g.461.peg.5818 or g.461.peg.6337) | -
KAS14: beta-ketoacyl-ACP synthase | Acetyl-ACP + H+ + Malonyl-[acyl-carrier protein] -> acyl carrier protein + Acetoacetyl-ACP + CO2 | cytosol | 2.3.1.41 | g.461.peg.3386 and (g.461.peg.3727 or g.461.peg.408 or g.461.peg.3134) | -
3OAR40: 3-oxoacyl-[acyl-carrier-protein] reductase (n-C4:0) | Acetoacetyl-ACP + H+ + NADPH <-> (3R)-3-Hydroxyacyl-[acyl-carrier protein] + NADP+ | cytosol | 1.1.1.100 | g.461.peg.889 or g.461.peg.4836 or g.461.peg.6231 or g.461.peg.5389 or g.461.peg.5234 or g.461.peg.5787 or g.461.peg.1151 or g.461.peg.6202 or g.461.peg.2600 or g.461.peg.4741 or g.461.peg.5582 or g.461.peg.5657 or g.461.peg.1369 or g.461.peg.5446 or g.461.peg.4902 or g.461.peg.5049 or g.461.peg.83 or g.461.peg.3278 or g.461.peg.5414 or g.461.peg.5355 or g.461.peg.5270 or g.461.peg.5280 or g.461.peg.956 or g.461.peg.4129 or g.461.peg.4570 or g.461.peg.2240 or g.461.peg.4708 or g.461.peg.5905 or g.461.peg.2499 or g.461.peg.2967 or g.461.peg.6002 or g.461.peg.3387 | -